Escherichia_15 (cgj-tang/MAMBO_MCMC_run), a genome-scale metabolic model of Escherichia coli MS 21-1: subsystems with one or two reactions
The model file names no subsystems; reactions are grouped by the subsystem or pathway that their identifiers have in BiGG, VMH, KEGG or MetaCyc, so a group may be only a fragment of its pathway.

methylglyoxal degradation VI
- NAD + (R)-1,2-Propanediol <-> NADH + H+ + D-Lactaldehyde in the cytosol_0. Propane 1 2 diol NAD oxidoreductase (EC 1.1.1.77), encoded by fig|749527.3.peg.1207.

Biosynthesis of siderophore group nonribosomal peptides
- H2O + Isochorismate -> Pyruvate + 2,3-Dihydroxy-2,3-dihydrobenzoate in the cytosol_0. Isochorismate pyruvate-hydrolase (EC 3.3.2.1), encoded by (fig|749527.3.peg.4208) or (fig|749527.3.peg.4470).
- NAD + 2,3-Dihydroxy-2,3-dihydrobenzoate -> NADH + H+ + 2,3-Dihydroxybenzoate in the cytosol_0. 2,3-dihydro-2,3-dihydroxybenzoate:NAD+ oxidoreductase (EC 1.3.1.28), encoded by fig|749527.3.peg.4207.

Flavone and flavonol biosynthesis
- UDP-apiose + Cosmetin <-> UDP + Apiin in the cytosol_0. UDP apiose apigenin 7 O beta D glucoside 2 O beta D apiofuranosyltransferase (EC 2.4.2.25), encoded by fig|749527.3.peg.1316.
- S-Adenosyl-L-methionine + Apigenin <-> S-Adenosyl-homocysteine + H+ + Acacetin in the cytosol_0. S Adenosyl L methionine 5 7 4 trihydroxyflavone 4 O methyltransferase (EC 2.1.1.75), encoded by fig|749527.3.peg.3548.

S-adenosyl-L-methionine cycle I
- S-Ribosylhomocysteine -> Homocysteine + 4-5-dihydroxy-2-3-pentanedione in the cytosol_0. S ribosylhomocysteine lyase (EC 4.4.1.21), encoded by fig|749527.3.peg.5485.

Caprolactam degradation
- H+ + 6-Oxohexanoate <-> H2O + Cyclohexan-1,2-dione in the cytosol_0. cyclohexane 1 2 dione acylhydrolase decyclizing (EC 3.7.1.11), encoded by fig|749527.3.peg.126.
- H2O + O2 + Cyclohexanamine <-> NH3 + H2O2 + Cyclohexanone in the cytosol_0. Cyclohexylamine:oxygen oxidoreductase (deaminating) (EC 1.4.3.12), encoded by fig|749527.3.peg.684.

superpathway of purines degradation in plants
- H2O + H+ + Guanosine <-> NH3 + Xanthosine in the cytosol_0. Guanosine aminohydrolase (EC 3.5.4.15), encoded by fig|749527.3.peg.1564.

homospermidine biosynthesis
- Putrescine + Spermidine <-> 1,3-Propanediamine + Homospermidine in the cytosol_0. Spermidine putrescine 4 aminobutyltransferase propane 1 3 diamine forming (EC 2.5.1.44, 2.5.1.45), encoded by fig|749527.3.peg.3067.

glycerol-3-phosphate to cytochrome bo oxidase electron transfer
- Glycerol-3-phosphate + Ubiquinone-8 -> Glycerone-phosphate + Ubiquinol-8 in the cytosol_0. sn glycerol 3 phosphate ubiquinone 8 oxidoreductase (EC 1.1.5.3, 1.1.99.5), encoded by (fig|749527.3.peg.2089) or ((fig|749527.3.peg.1763) and (fig|749527.3.peg.1764)).
- Glycerol-3-phosphate + 2-Demethylmenaquinone 8 -> Glycerone-phosphate + 2-Demethylmenaquinol 8 in the cytosol_0. anaerobic glycerol 3 phosphate dehydrogenase (EC 1.1.5.3, 1.1.99.5), encoded by (fig|749527.3.peg.2089) or ((fig|749527.3.peg.1764) and (fig|749527.3.peg.1763)).

superpathway of (Kdo)2-lipid A biosynthesis
- D-Arabinose5-phosphate <-> D-Ribulose5-phosphate in the cytosol_0. D arabinose 5 phosphate aldose ketose isomerase (EC 5.3.1.13), encoded by fig|749527.3.peg.1158.

(aminomethyl)phosphonate degradation
- H2O + PPi -> 2 Phosphate + H+ in the cytosol_0. diphosphate phosphohydrolase (EC 3.6.1.1), encoded by fig|749527.3.peg.1237.

Lipid A-core biosynthesis (E. coli K-12)
- 3 H+ + kdo2-lipid a + ADP-L-glycero-D-manno-heptose <-> ADP + heptosyl-kdo2-lipidA in the cytosol_0. heptosyltransferase I (LPS core synthesis) (EC 2.4.-.-), encoded by fig|749527.3.peg.3835.
- ADP-L-glycero-D-manno-heptose + heptosyl-kdo2-lipidA <-> ADP + heptosyl-heptosyl-kdo2-lipidA in the cytosol_0. heptosyltransferase II (LPS core synthesis) (EC 2.-.-.-), encoded by fig|749527.3.peg.3834.

Chlorocyclohexane and chlorobenzene degradation
- cis-2-Chlorodienelactone <-> trans-2-Chlorodienelactone in the cytosol_0. cis 2 Chloro 4 carboxymethylenebut 2 en 1 4 olide cis trans isomerase (EC 5.2.1.10), encoded by fig|749527.3.peg.125.

kievitone detoxification
- Kievitone hydrate <-> H2O + Kievitone in the cytosol_0. Kievitone-hydrate hydro-lyase (EC 4.2.1.95), encoded by (fig|749527.3.peg.3223) or (fig|749527.3.peg.390).

Tropane, piperidine and pyridine alkaloid biosynthesis
- 2 Putrescine <-> NH3 + Homospermidine in the cytosol_0. Putrescine:putrescine 4-aminobutyltransferase (ammonia-forming) (EC 2.5.1.44), encoded by fig|749527.3.peg.3067.

Phosphonate and phosphinate metabolism
- CTP + Ciliatine <-> PPi + H+ + CMPciliatine in the cytosol_0. CTP:ethanolamine-phosphate cytidylyltransferase (EC 2.7.7.14), encoded by fig|749527.3.peg.2642.

anaerobic aromatic compound degradation (Thauera aromatica)
- H2O + 6-Oxo-2-hydroxycyclohexane-1-carboxyl-CoA <-> H+ + 3-Hydroxypimelyl-CoA in the cytosol_0. rxn03872 (EC 3.1.2.-, 3.7.1.21), encoded by (fig|749527.3.peg.144) or (fig|749527.3.peg.578).

iron reduction and absorption
- NAD + H+ + 2 Fe2+ <-> NADH + 2 fe3 in the cytosol_0. Fe2 NAD oxidoreductase (EC 1.16.1.7), encoded by fig|749527.3.peg.4383.

spermine and spermidine degradation I
- Acetyl-CoA + Spermidine -> CoA + H+ + N1-Acetylspermidine in the cytosol_0. Spermidine acetyltransferase (EC 2.3.1.57), encoded by fig|749527.3.peg.4304.

pyruvate fermentation to opines
- H2O + NAD + beta-Alanopine <-> NADH + Pyruvate + H+ + beta-Alanine in the cytosol_0. N D 1 carboxyethyl beta alanine NAD oxidoreductase beta alanine forming (EC 1.5.1.26), encoded by (fig|749527.3.peg.4045) or (fig|749527.3.peg.4046).

Carbon fixation pathways in prokaryotes
- (3S)-Citryl-CoA <-> Acetyl-CoA + Oxaloacetate + H+ in the cytosol_0. 3S citryl CoA oxaloacetate lyase acetyl CoA forming (EC 4.1.3.34), encoded by fig|749527.3.peg.3341.
- Fumarate + FADH2 -> FAD + Succinate + H+ in the cytosol_0. Succinate:(acceptor) oxidoreductase (EC 1.3.99.1), encoded by (fig|749527.3.peg.2582) or (fig|749527.3.peg.2581) or (((fig|749527.3.peg.5081) or (fig|749527.3.peg.2579)) and ((fig|749527.3.peg.5082) or (fig|749527.3.peg.1263) or (fig|749527.3.peg.2580)) and unknown gene) or (fig|749527.3.peg.5079) or (fig|749527.3.peg.5080).

Steroid biosynthesis
- S-Adenosyl-L-methionine + Cycloartenol <-> S-Adenosyl-homocysteine + H+ + 24-Methylenecycloartanol in the cytosol_0. rxn07312 (EC 2.1.1.41), encoded by fig|749527.3.peg.1173.
- S-Adenosyl-L-methionine + Zymosterol <-> S-Adenosyl-homocysteine + H+ + Fecosterol in the cytosol_0. S-Adenosyl-L-methionine:zymosterol C-methyltransferase (EC 2.1.1.41), encoded by fig|749527.3.peg.1173.

fructan biosynthesis
- 2 Sucrose <-> D-Glucose + 1F-beta-D-Fructosylsucrose in the cytosol_0. sucrose sucrose 1 beta D fructosyltransferase (EC 2.4.1.99), encoded by fig|749527.3.peg.2387.

glycerol degradation I
- Glycerol [cytosol_0] <-> Glycerol [extracellular_0]. glycerol transport in/out via diffusion reversible, encoded by fig|749527.3.peg.3082.

Xylene degradation
- Pyruvate + Propanal <-> 4-Hydroxy-2-oxohexanoate in the cytosol_0. 4-hydroxy-2-oxopentanoate aldolase(p-xylene) (EC 4.1.3.-, 4.1.3.39, 4.1.3.43), encoded by fig|749527.3.peg.581.
- NAD + CoA + Propanal <-> NADH + H+ + Propionyl-CoA in the cytosol_0. propanal NAD oxidoreductase CoA acylating (EC 1.2.1.-, 1.2.1.87), encoded by fig|749527.3.peg.912.

citrate lyase activation
- ATP + Dephospho-CoA <-> Adenine + 2'-(5''-triphosphoribosyl)-3'-dephospho-CoA in the cytosol_0. ATP 3 dephospho CoA 5 triphosphoribosyltransferase (EC 2.4.2.52, 2.7.8.25), encoded by fig|749527.3.peg.4745.

superpathway of phospholipid biosynthesis I (bacteria)
- Glycerol-3-phosphate + strcoa -> CoA + 1-octadecanoyl-sn-glycerol 3-phosphate in the cytosol_0. acyl CoA sn glycerol 3 phosphate 1 O acyltransferase (EC 2.3.1.15), encoded by fig|749527.3.peg.2896.

Clavulanic acid biosynthesis
- L-Arginine + Glyceraldehyde3-phosphate <-> Phosphate + H+ + L-N2-(2-Carboxyethyl)arginine in the cytosol_0. rxn03762 (EC 2.5.1.66), encoded by fig|749527.3.peg.2833.

Arachidonic acid metabolism
- 2 GSH + 15(S)-HPETE <-> H2O + Oxidized glutathione + 15(S)-HETE in the cytosol_0. Glutathione: 15-HPETE oxidoreductase (EC 1.11.1.9), encoded by fig|749527.3.peg.3493.
- 2 GSH + 5(S)-HPETE <-> H2O + Oxidized glutathione + 5-HETE in the cytosol_0. Glutathione: 5-HPETE oxidoreductase (EC 1.11.1.9), encoded by fig|749527.3.peg.3493.

Lipoic acid metabolism
- ATP + Lipoate <-> PPi + Lipoyl-AMP in the cytosol_0. ATP:lipoate adenylyltransferase (EC 2.7.7.63), encoded by (fig|749527.3.peg.3967) or (fig|749527.3.peg.3968).

Indole alkaloid biosynthesis
- S-Adenosyl-L-methionine + 16-Methoxy-2,3-dihydro-3-hydroxytabersonine <-> S-Adenosyl-homocysteine + H+ + Deacetoxyvindoline in the cytosol_0. S Adenosyl L methionine 16 methoxy 2 3 dihydro 3 hydroxytabersonine N methyltransferase (EC 2.1.1.99), encoded by fig|749527.3.peg.3240.

D-Arginine and D-ornithine metabolism
- Ornithine <-> D-Ornithine in the cytosol_0. ornithine racemase (EC 5.1.1.10, 5.1.1.12, 5.1.1.9), encoded by (fig|749527.3.peg.4447) or (fig|749527.3.peg.1683).
- L-Arginine <-> D-Arginine in the cytosol_0. arginine racemase (EC 5.1.1.9), encoded by (fig|749527.3.peg.4447) or (fig|749527.3.peg.1683).

superoxide radicals degradation
- 2 H+ + 2 O2- -> O2 + H2O2 in the cytosol_0. Superoxide:superoxide oxidoreductase (EC 1.15.1.1), encoded by (fig|749527.3.peg.3104) or (fig|749527.3.peg.3554) or ((fig|749527.3.peg.3055) or (fig|749527.3.peg.3566)).

TCA cycle VII (acetate-producers)
- L-Malate + Ubiquinone-8 -> Oxaloacetate + Ubiquinol-8 in the cytosol_0. FAD dependent malate dehydrogenase (EC 1.1.5.4, 1.1.99.16), encoded by fig|749527.3.peg.1724.

glucose and glucose-1-phosphate degradation
- H2O + Glucose-1-phosphate -> Phosphate + D-Glucose in the cytosol_0. D-Glucose-1-phosphate phosphohydrolase (EC 3.1.3.10), encoded by fig|749527.3.peg.2466.

rubber biosynthesis
- Isopentenyldiphosphate + Farnesyldiphosphate -> PPi + H+ + trans,trans,cis-Geranylgeranyl diphosphate in the cytosol_0. Farnesyl diphosphate Isopentenyl diphosphate farnesyl cistransferase (EC 2.5.1.-), encoded by fig|749527.3.peg.3281.

sophoraflavanone G biosynthesis
- DMAPP + Leachianone G <-> PPi + H+ + Sophoraflavanone G in the cytosol_0. dimethylallyl-diphosphate:leachianone-G 2''-dimethylallyltransferase (EC 2.5.1.71), encoded by fig|749527.3.peg.5094.
- DMAPP + Naringenin <-> PPi + H+ + Flavaprenin in the cytosol_0. dimethylallyl-diphosphate:naringenin 8-dimethylallyltransferase (EC 2.5.1.70), encoded by fig|749527.3.peg.3076.

galactitol degradation
- NAD + Galactitol 1-phosphate <-> NADH + L-Tagatose 6-phosphate in the cytosol_0. galactitol-1-phosphate:NAD+ oxidoreductase (EC 1.1.1.251), encoded by fig|749527.3.peg.1499.

glycerol degradation V
- Phosphoenolpyruvate + Glycerone <-> Pyruvate + Glycerone-phosphate in the cytosol_0. Phosphoenolpyruvate:glycerone phosphotransferase (EC 2.7.1.121), encoded by (fig|749527.3.peg.4130) or (fig|749527.3.peg.4130) or (fig|749527.3.peg.4130) or (fig|749527.3.peg.4129) or (fig|749527.3.peg.4130) or (fig|749527.3.peg.4128).

formaldehyde oxidation II (glutathione-dependent)
- NADP + S-(Hydroxymethyl)glutathione <-> NADPH + H+ + S-Formylglutathione in the cytosol_0. S-(hydroxymethyl)glutathione:NADP+ oxidoreductase (EC 1.1.1.284), encoded by fig|749527.3.peg.577.

aromatic biogenic amine degradation (bacteria)
- Octopamine -> NH3 + 4-Hydroxyphenylacetaldehyde in the cytosol_0. 1 4 hydroxyphenyl 2 aminoethanol hydro lyase deaminating 4 hydroxyphenylacetaldehyde forming (EC 4.2.1.87), encoded by fig|749527.3.peg.1772.

Selenocompound metabolism
- H2O + Selenomethionine <-> NH3 + 2-Oxobutyrate + Methaneselenol in the cytosol_0. Selenomethionine methanethiol-lyase (deaminating) (EC 4.4.1.1, 4.4.1.11), encoded by fig|749527.3.peg.857.
- H2O + ATP + Selenide <-> Phosphate + AMP + 2 H+ + Selenophosphate in the cytosol_0. ATP:selenide, water phosphotransferase (EC 2.7.9.3), encoded by fig|749527.3.peg.3666.

heterolactic fermentation
- NAD + 6-Phospho-D-gluconate <-> NADH + CO2 + D-Ribulose5-phosphate in the cytosol_0. rxn11040 (EC 1.1.1.343, 1.1.1.44), encoded by fig|749527.3.peg.1561.

superpathway of phospholipid biosynthesis II (plants)
- CTP + N-Methylethanolamine phosphate <-> PPi + CDP-N-methylethanolamine in the cytosol_0. CTP:N-methylethanolamine-phosphate cytidylyltransferase (EC 2.7.7.57), encoded by fig|749527.3.peg.5367.

ATP biosynthesis
- ADP [cytosol_0] + Phosphate [cytosol_0] + 4 H+ [extracellular_0] <-> H2O [cytosol_0] + ATP [cytosol_0] + 3 H+ [cytosol_0]. F1 ATPase (EC 3.6.3.14, 7.1.2.2), encoded by (fig|749527.3.peg.5307) and (fig|749527.3.peg.5306) and unknown genes and (fig|749527.3.peg.5304) and (fig|749527.3.peg.5312) and (fig|749527.3.peg.5305) and (fig|749527.3.peg.5308) and unknown gene.

adenosylcobalamin biosynthesis II (aerobic)
- S-Adenosyl-L-methionine + UroporphyrinogenIII <-> S-Adenosyl-homocysteine + H+ + Precorrin 1 in the cytosol_0. S-adenosyl-L-methionine:uroporphyrinogen-III C-methyltransferase (EC 2.1.1.107), encoded by fig|749527.3.peg.2147.
- S-Adenosyl-L-methionine + Precorrin 1 <-> S-Adenosyl-homocysteine + Precorrin 2 in the cytosol_0. S-adenosyl-L-methionine:precorrin-1 C-methyltransferase (EC 2.1.1.107), encoded by fig|749527.3.peg.2147.

D-Alanine metabolism
- L-Alanine <-> D-Alanine in the cytosol_0. alanine racemase (EC 5.1.1.1), encoded by (fig|749527.3.peg.4148) or (fig|749527.3.peg.2908).
- ATP + 2 D-Alanine -> ADP + Phosphate + H+ + Ala-Ala in the cytosol_0. D-AlanineD-Alanine ligase (ADP-forming) (EC 6.3.2.4), encoded by unknown gene.

Penicillin and cephalosporin biosynthesis
- H2O + Penam <-> H+ + Penicilloic acid in the cytosol_0. Penicillin hydrolase (EC 3.5.2.6), encoded by (fig|749527.3.peg.5078) or (fig|749527.3.peg.4068).

superpathway of methylglyoxal degradation
- D-Lactate + Ubiquinone-8 -> Pyruvate + Ubiquinol-8 in the cytosol_0. D-lactate dehydrogenase (EC 1.1.-.-, 1.1.2.4, 1.1.5.-), encoded by (fig|749527.3.peg.1449) or (fig|749527.3.peg.2343).

aerobic respiration I (cytochrome c)
- NADH + H+ + Ubiquinone-8 -> NAD + Ubiquinol-8 in the cytosol_0. dihydronicotinamide adenine dinucleotide coenzyme Q reductase (EC 1.6.5.2, 1.6.5.3, 1.6.5.9), encoded by fig|749527.3.peg.3356.
- Succinate + Ubiquinone-8 <-> Fumarate + Ubiquinol-8 in the cytosol_0. fumarate reductase complex ie FRD involved in anaerobic respiration repressed in aerobic respiration (EC 1.3.5.1, 1.3.99.1), encoded by ((fig|749527.3.peg.2580) or (fig|749527.3.peg.1263) or (fig|749527.3.peg.5082)) or ((fig|749527.3.peg.5080) and unknown gene and (fig|749527.3.peg.2581) and unknown gene and (fig|749527.3.peg.5079) and (fig|749527.3.peg.2582)) or (((fig|749527.3.peg.2580) or (fig|749527.3.peg.1263) or (fig|749527.3.peg.5082)) and ((fig|749527.3.peg.5081) or (fig|749527.3.peg.2579))).

L-methionine degradation II
- L-Methionine <-> MTTL + 2-Aminobut-2-enoate in the cytosol_0. L-methionine methanethiol-lyase (EC 4.4.1.11), encoded by fig|749527.3.peg.857.

lactose degradation II
- H2O + 3-Ketolactose <-> beta-D-Glucose + 3-Keto-beta-D-galactose in the cytosol_0. 3-Ketolactose galactohydrolase (EC 3.2.1.23), encoded by fig|749527.3.peg.590.

Toluene degradation
- NAD + (Hydroxymethylphenyl)succinyl-CoA <-> NADH + H+ + Benzoylsuccinyl-CoA in the cytosol_0. (3S)-3-Hydroxyacyl-CoA:NAD+ oxidoreductase (EC 1.1.1.35), encoded by (fig|749527.3.peg.1683) or (fig|749527.3.peg.4447).

Carotenoid biosynthesis
- Violaxanthin <-> Neoxanthin in the cytosol_0. violaxanthin-neoxanthin isomerase (epoxide-opening) (EC 5.3.99.9), encoded by (fig|749527.3.peg.3978) or (fig|749527.3.peg.4320).
- 9'-cis-Neoxanthin <-> 9-cis-Violaxanthin in the cytosol_0. violaxanthin neoxanthin isomerase epoxide opening (EC 5.3.99.9), encoded by (fig|749527.3.peg.4320) or (fig|749527.3.peg.3978).

ophiobolin F biosynthesis
- Isopentenyldiphosphate + Geranylgeranyl diphosphate -> PPi + H+ + pendp in the cytosol_0. geranylgeranyl diphosphate isopentenyl diphosphate transtransferase (EC 2.5.1.81), encoded by fig|749527.3.peg.2831.

Synthesis and degradation of ketone bodies
- NAD + (R)-3-Hydroxybutanoate <-> NADH + H+ + Acetoacetate in the cytosol_0. 3 Hydroxybutanoate NAD oxidoreductase (EC 1.1.1.30), encoded by fig|749527.3.peg.5352.

L-carnitine degradation I
- Carnitinyl-CoA <-> H2O + crotonobetainyl-CoA in the cytosol_0. Carnityl-CoA dehydratse (EC 4.2.1.-, 4.2.1.149), encoded by fig|749527.3.peg.4030.
- Carnitine [extracellular_0] + gamma-butyrobetaine [cytosol_0] <-> Carnitine [cytosol_0] + gamma-butyrobetaine [extracellular_0]. Carnitine/butyrobetaine antiporter, encoded by fig|749527.3.peg.4034.

Benzoate degradation
- H2O + 2-Oxocyclohexane-1-carbonyl-CoA <-> 2 H+ + Pimeloyl-CoA in the cytosol_0. rxn03871 (EC 3.1.2.-), encoded by (fig|749527.3.peg.578) or (fig|749527.3.peg.144).

Metabolism of xenobiotics by cytochrome P450
- NADH + H+ + Chloral hydrate <-> H2O + NAD + Trichloroethanol in the cytosol_0. Trichloroethanol:NAD+ oxidoreductase (EC 1.1.1.1), encoded by (fig|749527.3.peg.895) or (fig|749527.3.peg.3719) or (fig|749527.3.peg.2533) or (fig|749527.3.peg.3139) or (fig|749527.3.peg.2030) or (fig|749527.3.peg.2332).

Glycosphingolipid biosynthesis - ganglio series
- CMP-N-acetylneuraminate + GM3 <-> CMP + H+ + GD3 in the cytosol_0. CMP N acetylneuraminate alpha N acetylneuraminyl 2 3 beta D galactoside alpha 2 8 N acetylneuraminyltransferase (EC 2.4.99.8), encoded by fig|749527.3.peg.1869.
- H2O + GM1 <-> Galactose + GM2 in the cytosol_0. D Galactosyl N acetyl D galactosaminyl N acetylneuraminyl D galactosyl D glucosylceramide galactohydrolase (EC 3.2.1.23), encoded by fig|749527.3.peg.590.

Zeatin biosynthesis
- ATP + DMAPP <-> PPi + H+ + Isopentenyl-ATP in the cytosol_0. 2-Isopentenyl-diphosphate:ATP delta2-isopentenyltransferase (EC 2.5.1.-, 2.5.1.112), encoded by fig|749527.3.peg.2821.
- ADP + DMAPP <-> PPi + H+ + Isopentenyl-ADP in the cytosol_0. 2-Isopentenyl-diphosphate:ADP delta2-isopentenyltransferase (EC 2.5.1.-, 2.5.1.112), encoded by fig|749527.3.peg.2821.

pyruvate to cytochrome bo oxidase electron transfer
- H2O + Pyruvate + Ubiquinone-8 -> CO2 + Acetate + Ubiquinol-8 in the cytosol_0. pyruvic cytochrome b1 dehydrogenase (EC 1.2.2.2, 1.2.5.1), encoded by fig|749527.3.peg.105.

long-chain fatty acid activation
- ATP + CoA + ocdca -> PPi + AMP + H+ + strcoa in the cytosol_0. acyl coenzyme A ligase (EC 6.2.1.3), encoded by fig|749527.3.peg.3622.
- ATP + CoA + Myristic acid -> PPi + AMP + H+ + Myristoyl-CoA in the cytosol_0. acyl coenzyme A ligase (EC 6.2.1.3), encoded by fig|749527.3.peg.3622.

vicianin bioactivation
- Mandelonitrile + Vicianose <-> H2O + (R)-Vicianin in the cytosol_0. rxn02604 (EC 3.2.1.119), encoded by fig|749527.3.peg.5251.

L-lysine biosynthesis V
- NADPH + H+ + N2-Acetyl-L-aminoadipyl-delta-phosphate -> NADP + Phosphate + N2-Acetyl-L-aminoadipate semialdehyde in the cytosol_0. rxn04658 (EC 1.2.1.-), encoded by fig|749527.3.peg.2077.

Sesquiterpenoid and triterpenoid biosynthesis
- Farnesyldiphosphate <-> PPi + H+ + alpha-Farnesene in the cytosol_0. 2E 6E farnesyl diphosphate lyase 3E 6E alpha farnesene forming (EC 4.2.3.46), encoded by fig|749527.3.peg.1670.

cinnamate esters biosynthesis
- UDP-glucose + H+ + (E)-Cinnamate <-> UDP + trans-Cinnamoyl beta-D-glucoside in the cytosol_0. UDPglucose:trans-cinnamate beta-D-glucosyltransferase (EC 2.4.1.177), encoded by fig|749527.3.peg.4512.

Atrazine degradation
- H2O + Biuret <-> NH3 + Allophanate in the cytosol_0. biuret amidohydrolase (EC 3.5.1.84), encoded by fig|749527.3.peg.315.

superpathway of cytosolic glycolysis (plants), pyruvate dehydrogenase and TCA cycle
- NAD + CoA + 2-Oxoglutarate <-> NADH + CO2 + Succinyl-CoA in the cytosol_0. 2 Oxoglutarate dehydrogenase complex (EC 1.2.1.M9, 1.2.4.2, 1.8.1.4), encoded by (fig|749527.3.peg.2576) or (fig|749527.3.peg.2575).

Styrene degradation
- H2O + Acrylamide -> NH3 + Acrylate in the cytosol_0. AMID5 (EC 3.5.1.4), encoded by fig|749527.3.peg.1026.

trehalose biosynthesis I
- UDP-glucose + D-glucose-6-phosphate <-> UDP + Trehalose 6-phosphate in the cytosol_0. UDPglucose:D-glucose-6-phosphate 1-alpha-D-glucosyltransferase (EC 2.4.1.15), encoded by fig|749527.3.peg.835.

arsenic detoxification (mammals)
- Arsenite [cytosol_0] <-> Arsenite [extracellular_0]. arsenite transporter via uniport, encoded by (fig|749527.3.peg.2700) or (fig|749527.3.peg.2701).

sedoheptulose bisphosphate bypass
- ATP + Sedoheptulose7-phosphate <-> ADP + H+ + Sedoheptulose 1,7-bisphosphate in the cytosol_0. ATP:Sedoheptulose 7-phosphate 1-phosphotransferase (EC 2.7.1.11), encoded by fig|749527.3.peg.3095.

C5-Branched dibasic acid metabolism
- L-Citramalyl-CoA <-> H2O + Itaconyl-CoA in the cytosol_0. 3S citramalyl CoA hydro lyase itaconyl CoA forming (EC 4.2.1.56), encoded by fig|749527.3.peg.5262.

L-cysteine degradation III
- HCN + Mercaptopyruvate <-> Pyruvate + H+ + Thiocyanate in the cytosol_0. 3-mercaptopyruvate:cyanide sulfurtransferase (EC 2.8.1.2), encoded by fig|749527.3.peg.4343.

superpathway of purine nucleotides de novo biosynthesis II
- ATP + Formate + GAR -> ADP + Phosphate + H+ + N-Formyl-GAR in the cytosol_0. glycinamide ribonucleotide transformylase (EC 2.1.2.-), encoded by fig|749527.3.peg.785.

pentose phosphate pathway (oxidative branch) I
- NADP + D-glucose-6-phosphate <-> NADPH + H+ + 6-phospho-D-glucono-1-5-lactone in the cytosol_0. D glucose 6 phosphate NADP 1 oxidoreductase (EC 1.1.1.363, 1.1.1.49), encoded by fig|749527.3.peg.788.

Monoterpenoid biosynthesis
- H2O + Geranyldiphosphate <-> PPi + H+ + Linalool in the cytosol_0. geranyl-diphosphate diphosphate-lyase [(3R)-linalool-forming] (EC 4.2.3.26), encoded by fig|749527.3.peg.2504.

beta-alanine biosynthesis II
- ATP + CoA + Propionate <-> PPi + AMP + H+ + Propionyl-CoA in the cytosol_0. Propanoate:CoA ligase (AMP-forming) (EC 6.2.1.1, 6.2.1.17), encoded by fig|749527.3.peg.2523.

2'-deoxymugineic acid phytosiderophore biosynthesis
- 3 S-Adenosyl-L-methionine <-> 4 H+ + 3 5-Methylthioadenosine + Nicotianamine in the cytosol_0. S adenosyl L methionine S adenosyl L methionine 3 amino 3 carboxypropyltransferase (EC 2.5.1.43), encoded by fig|749527.3.peg.4825.

L-leucine degradation I
- NAD + CoA + 4MOP -> NADH + CO2 + Isovaleryl-CoA in the cytosol_0. 4 methyl 2 oxopentanoate NAD oxidoreductase CoA mehtylpropanoylating (EC 1.2.1.25), encoded by unknown gene.